3-chlorocatechol degradation II (ortho) in an organism or community that the file does not name
Subsystem of R_bromii_L263 (cumbof/muODE), a genome-scale metabolic model of an organism or community that the file does not name. It holds 3 reactions and 1 gene.

1. 3-oxoadipate:NAD+ oxidoreductase, EC 1.3.1.32
   H+ + NADH + Maleylacetate → NAD + 3-Oxoadipate  (cytosol)
   Genes: NZ_DS480327_1_38

2. 3-oxoadipate:NADP+ oxidoreductase, EC 1.3.1.32
   H+ + NADPH + Maleylacetate → NADP + 3-Oxoadipate  (cytosol)
   Genes: NZ_DS480327_1_38

3. maleylacetate reductase, EC 1.3.1.32
   H+ + NADH + 5-Methylmaleylacetate → NAD + 2-Methyl-3-oxoadipate  (cytosol)
   Genes: NZ_DS480327_1_38